Cardiolipin Biosynthesis CL(12:0/14:0/20:1(13Z)/22:1(9Z)) (PW006331)

Organism: Saccharomyces cerevisiae S288C
Source: YMDB

Proteins:
Probable 1-acyl-sn-glycerol-3-phosphate acyltransferase (SLC1, YDL052C, P33333); Glycerol-3-phosphate O-acyltransferase 1 (GPT1, YBL011W, P32784); Glycerol-3-phosphate O-acyltransferase 2 (GPT2, YKR067W, P36148); Lysophospholipid acyltransferase (ALE1, YOR175C, Q08548); CDP-diacylglycerol--glycerol-3-phosphate 3-phosphatidyltransferase (PGS1, YCL004W, P25578); Phosphatidate cytidylyltransferase (CDS1, YBR029C, P38221); Cardiolipin synthase (CRD1, YDL142C, Q07560); Lipase 5 (TGL5, YOR081C, Q12043); Lipase 4 (TGL4, YKR089C, P36165); Phosphatidylglycerophosphatase GEP4, mitochondrial (GEP4, YHR100C, P38812); Taz1p (N1NWI7); Cld1p (N1P9W4); Mitochondrial distribution and morphology protein 35 (MDM35, YKL053C-A, O60200); Mitochondrial distribution and morphology protein 10 (MDM10, YAL010C, P18409); Maintenance of mitochondrial morphology protein 1 (MMM1, YLL006W, P41800); Mitochondrial distribution and morphology protein 34 (MDM34, YGL219C, P53083); Phosphatidate cytidylyltransferase, mitochondrial (TAM41, YGR046W, P53230); Protein UPS1, mitochondrial (UPS1, YLR193C, Q05776); Lysophosphatidic acid:oleoyl-CoA acyltransferase 1 (LOA1, YPR139C, Q06508); Mitochondrial distribution and morphology protein 12 (MDM12, YOL009C, Q92328)

Metabolites:
Coenzyme A; Glycerol 3-phosphate; Pyrophosphate; LPA(16:0/0:0); Cytidine triphosphate; Palmityl-CoA; Dihydroxyacetone phosphate; Cytidine monophosphate; NADPH; NADP; hexadec-2-enoyl-CoA; palmitoyl-CoA; hydron; water; phosphate; PA(16:0/16:1(9Z)); CL(12:0/14:0/20:1(13Z)/22:1(9Z)); 1-MLCL(0:0/12:0/14:0/20:1(13Z)); 2-MLCL(16:0/16:0/16:0/0:0); CDP-DG(12:0/14:0); CDP-DG(20:1(13Z)/22:1(9Z)); PA(12:0/14:0); PGP(16:0/16:0); PG(16:0/16:0); Glycerone phosphate

Reactions of these enzymes among the pathway's metabolites:
1. PA(12:0/14:0) + Hydrogen Ion + Cytidine triphosphate => Pyrophosphate + CDP-DG(12:0/14:0); enzyme: Phosphatidate cytidylyltransferase (CDS1), Phosphatidate cytidylyltransferase, mitochondrial (TAM41)
2. CDP-DG(12:0/14:0) + Glycerol 3-phosphate => PGP(16:0/16:0) + Hydrogen Ion + Cytidine monophosphate; enzyme: CDP-diacylglycerol--glycerol-3-phosphate 3-phosphatidyltransferase (PGS1)
3. PGP(16:0/16:0) + water => phosphate + PG(16:0/16:0); enzyme: Phosphatidylglycerophosphatase GEP4, mitochondrial (GEP4)
4. PG(16:0/16:0) + CDP-DG(20:1(13Z)/22:1(9Z)) => Cytidine monophosphate + Hydrogen Ion + CL(12:0/14:0/20:1(13Z)/22:1(9Z)); enzyme: Cardiolipin synthase (CRD1)
5. CL(12:0/14:0/20:1(13Z)/22:1(9Z)) => 1-MLCL(0:0/12:0/14:0/20:1(13Z)); enzyme: Cld1p (N1P9W4)
6. 2-MLCL(16:0/16:0/16:0/0:0) => CL(12:0/14:0/20:1(13Z)/22:1(9Z)); enzyme: Taz1p (N1NWI7)